One subsystem of AGORA2 Salmonella enterica subsp enterica serovar Enteritidis str 639016 6, a genome-scale metabolic model of Salmonella enterica subsp enterica serovar Enteritidis str 639016 6, version 2.01: 3 reactions and 7 genes.

1. Superoxide Dismutase, EC 1.15.1.1
   2 H+ + 2 superoxide → Hydrogen peroxide + O2  (cytosol)
   Genes: SEEE0166_RS33500 or SEEE0166_RS42275 or (SEEE0166_RS42320 or SEEE0166_RS32540)

2. hydrogen peroxide reductase (thioredoxin), EC 1.11.1.7
   Hydrogen peroxide + Reduced thioredoxin → 2 H2O + Oxidized thioredoxin  (cytosol)
   Genes: SEEE0166_RS25715

3. Hydrogen-Peroxide:Hydrogen-Peroxide Oxidoreductase Ec:1.11.1.6
   2 Hydrogen peroxide → 2 H2O + O2  (cytosol)
   Genes: SEEE0166_RS33230 or SEEE0166_RS41740

Subsystem: ROS detoxification